Pseudomonas_SEED_model (davidarturolr/BCOM4102): Isoquinoline alkaloid biosynthesis
Organism: an organism or community that the file does not name
4 reactions and 2 genes.
The model file names no subsystems; reactions are grouped by the subsystem or pathway that their identifiers have in BiGG, VMH, KEGG or MetaCyc, so a group may be only a fragment of its pathway.

- S-Adenosyl-L-methionine + (S)-Coclaurine <=> S-Adenosyl-homocysteine + H+ + (S)-N-Methylcoclaurine in the cytosol_0. S-adenosyl-L-methionine:(S)-coclaurine-N-methyltransferase (EC 2.1.1.115, 2.1.1.140), encoded by fig|6666666.757260.peg.633.
- 2 O2 + H+ + Isocorypalmine <=> 2 H2O2 + Columbamine in the cytosol_0. (S)-Tetrahydrocolumbamine:oxigen oxidoreductase (EC 1.3.3.8), encoded by fig|6666666.757260.peg.1185.
- 2 O2 + H+ + Tetrahydropalmatine <=> 2 H2O2 + Palmatine in the cytosol_0. tetrahydropalmatine:oxygen oxidoreductase (EC 1.3.3.8), encoded by fig|6666666.757260.peg.1185.
- 2 O2 + H+ + (S)-Canadine <=> 2 H2O2 + Berberine in the cytosol_0. (S)-Tetrahydroberberine:oxigen oxidoreductase (EC 1.3.3.8), encoded by fig|6666666.757260.peg.1185.

Genes: fig|6666666.757260.peg.633, fig|6666666.757260.peg.1185